One subsystem of Path2Models BMID000000142624, a genome-scale metabolic model of Corynebacterium callunae DSM 20147: 3 reactions and 2 genes.
The model assigns no subsystems; reactions are grouped by the KEGG pathway of their KEGG reaction, so a group may be only a fragment of its pathway. Arrows are two-way because the pipeline did not curate directions.

reaction | equation | compartment | EC | gene rule | PMID
trans-3-Chloro-2-propene-1-ol:NAD+ oxidoreductase | H(+) + NADH(2-) + trans-3-Chloroallyl aldehyde ⇌ 3-chloroprop-2-en-1-ol + NAD(+) | intracellular | 1.1.1.1 | H924_11795 | -
cis-3-chloro-2-propene-1-ol:NAD+ oxidoreductase | H(+) + NADH(2-) + cis-3-Chloroallyl aldehyde ⇌ cis-3-chloroprop-2-en-1-ol + NAD(+) | intracellular | 1.1.1.1 | H924_11795 | -
Formaldehyde:NAD+ oxidoreductase | H2O + formaldehyde + NAD(+) ⇌ 2 H(+) + NADH(2-) + formate | intracellular | 1.2.1.22, 1.2.1.24, 1.2.1.3, 1.2.1.32, 1.2.1.46, 1.5.1.12 | H924_01410 | -

Genes: H924_11795, H924_01410

Subsystem: Chloroalkane and chloroalkene degradation